Lysine biosynthesis in an organism or community that the file does not name
Subsystem of SRR9222289.asm1 (Gibbons-Lab/2021_microbiome_course_data), a genome-scale metabolic model of an organism or community that the file does not name. It holds 6 reactions and 4 genes.
The model file names no subsystems; reactions are grouped by the subsystem or pathway that their identifiers have in BiGG, VMH, KEGG or MetaCyc, so a group may be only a fragment of its pathway.

1. Dihydrodipicolinate reductase (NADH) reversible (DHDPRx_r), EC 1.3.1.26
   2,3-Dihydrodipicolinate + H+ + NADH → NAD+ + 2,3,4,5-Tetrahydrodipicolinate  (cytosol)
   Genes: k141_64_81
   MetaNetX MNXR134417

2. L-2,3,4,5-tetrahydrodipicolinate N2-acetyltransferase (THPAT), EC 2.3.1.-, 2.3.1.89
   Acetyl-CoA + H2O + 2,3,4,5-Tetrahydrodipicolinate ⇌ CoA + N-Acetyl-L-2-amino-6-oxopimelate  (cytosol)
   Genes: k141_54_13
   Rhea 13085, 13086; KEGG R04364; MetaNetX MNXR95864

3. E N-acetyl-L,L-diaminopimelate aminotransferase (ADAPAT), EC 2.6.1.-
   L-Glutamate + N-Acetyl-L-2-amino-6-oxopimelate ⇌ 2-Oxoglutarate + N6-Acetyl-LL-2,6-diaminoheptanedioate  (cytosol)
   Genes: k141_97_12
   Rhea 25315, 25316; KEGG R04467; MetaNetX MNXR95434

4. AACT
   Acetyl-CoA + 2-Oxoglutarate + H2O + 2 H+ ⇌ CoA + 2 Hydroxybutane 1 2 4 tricarboxylate C7H7O7  (cytosol)
   Genes: k141_98_24

5. HCITI
   2 Hydroxybutane 1 2 4 tricarboxylate C7H7O7 ⇌ Homoisocitrate C7H7O7  (cytosol)

6. HICITD
   Homoisocitrate C7H7O7 + NAD+ ⇌ 2 Oxoadipate + CO2 + 3 H+ + NADH  (cytosol)
   Genes: k141_98_24